One subsystem of iCBI665 (EarthToMooney/scRBA), a genome-scale metabolic model of an organism or community that the file does not name: 14 reactions and 24 genes.
The model file names no subsystems; reactions are grouped by the subsystem or pathway that their identifiers have in BiGG, VMH, KEGG or MetaCyc, so a group may be only a fragment of its pathway.

1. Hexokinase (D-glucose:ATP), EC 2.7.1.1, 2.7.1.2
   D Glucose + ATP => H plus + ADP + D glucose 6 phosphate  (cytosol_0)
   Genes: CLO1313_RS02480_CDS_1 or CLO1313_RS09260_CDS_1

2. Glucose-6-phosphate isomerase, EC 5.3.1.9
   D glucose 6 phosphate <=> D fructose 6 phosphate  (cytosol_0)
   Genes: CLO1313_RS10200_CDS_1

3. L-lactate dehydrogenase, EC 1.1.1.27
   H plus + Pyruvate + NADH => NAD + L Lactate  (cytosol_0)
   Genes: CLO1313_RS05890_CDS_1 or CLO1313_RS09495_CDS_1

4. Glyceraldehyde-3-phosphate dehydrogenase, EC 1.2.1.12, 1.2.1.59
   Phosphate + NAD + Glyceraldehyde3 phosphate <=> H plus + NADH + 1 3 Bisphospho D glycerate  (cytosol_0)
   Genes: CLO1313_RS10615_CDS_1

5. Phosphoglycerate kinase, EC 2.7.2.3
   ADP + 1 3 Bisphospho D glycerate => ATP + 3 Phosphoglycerate  (cytosol_0)
   Genes: CLO1313_RS10610_CDS_1

6. Phosphoglycerate mutase, EC 5.4.2.1
   2 Phospho D glycerate <=> 3 Phosphoglycerate  (cytosol_0)
   Genes: CLO1313_RS00415_CDS_1 or CLO1313_RS04190_CDS_1 or CLO1313_RS04935_CDS_1 or CLO1313_RS06455_CDS_1 or CLO1313_RS07660_CDS_1 or CLO1313_RS10600_CDS_1

7. Enolase, EC 4.2.1.11
   2 Phospho D glycerate <=> H2O + Phosphoenolpyruvate  (cytosol_0)
   Genes: CLO1313_RS10585_CDS_1

8. Phosphoenolpyruvate carboxykinase (GTP), EC 4.1.1.32
   CO2 + Phosphoenolpyruvate + GDP => GTP + Oxaloacetate  (cytosol_0)
   Genes: CLO1313_RS02095_CDS_1

9. ATP:beta-D-glucose 6-phosphotransferase, EC 2.7.1.2
   D Glucose + GTP => H plus + D glucose 6 phosphate + GDP  (cytosol_0)
   Genes: CLO1313_RS02480_CDS_1 or CLO1313_RS09260_CDS_1

10. Fructose-bisphosphate aldolase, EC 4.1.2.13
   D fructose 1 6 bisphosphate <=> Glycerone phosphate + Glyceraldehyde3 phosphate  (cytosol_0)
   Genes: CLO1313_RS09480_CDS_1 or CLO1313_RS01210_CDS_1

11. Triose-phosphate isomerase, EC 5.3.1.1
   Glyceraldehyde3 phosphate <=> Glycerone phosphate  (cytosol_0)
   Genes: CLO1313_RS10605_CDS_1

12. Glucose-1-phosphate adenylyltransferase, EC 2.7.7.27
   ATP + Glucose 1 phosphate => PPi + ADPglucose  (cytosol_0)
   Genes: CLO1313_RS03710_CDS_1 or CLO1313_RS03715_CDS_1 or CLO1313_RS00770_CDS_1

13. Glycogen synthase (ADPGlc), EC 2.4.1.21
   ADPglucose => ADP + Glycogen  (cytosol_0)
   Genes: CLO1313_RS04975_CDS_1 or CLO1313_RS09855_CDS_1

14. Glycogen phosphorylase
   Phosphate + Glycogen => Glucose 1 phosphate  (cytosol_0)
   Genes: CLO1313_RS10720_CDS_1

Genes: CLO1313_RS02480_CDS_1, CLO1313_RS09260_CDS_1, CLO1313_RS02095_CDS_1, CLO1313_RS10585_CDS_1, CLO1313_RS05890_CDS_1, CLO1313_RS09495_CDS_1, CLO1313_RS03710_CDS_1, CLO1313_RS03715_CDS_1, CLO1313_RS00770_CDS_1, CLO1313_RS10605_CDS_1, CLO1313_RS10615_CDS_1, CLO1313_RS10610_CDS_1, CLO1313_RS00415_CDS_1, CLO1313_RS04190_CDS_1, CLO1313_RS04935_CDS_1, CLO1313_RS06455_CDS_1, CLO1313_RS07660_CDS_1, CLO1313_RS10600_CDS_1, CLO1313_RS09480_CDS_1, CLO1313_RS01210_CDS_1, CLO1313_RS04975_CDS_1, CLO1313_RS09855_CDS_1, CLO1313_RS10720_CDS_1, CLO1313_RS10200_CDS_1

Subsystem: Glycolysis / Gluconeogenesis